Cardiolipin Biosynthesis CL(18:4(6Z,9Z,12Z,15Z)/18:2(9Z,12Z)/18:4(6Z,9Z,12Z,15Z)/22:5(4Z,7Z,10Z,13Z,16Z)) (SMP0660505)

Organism: Rattus norvegicus
Category: Metabolite Pathway / Metabolic

Summary
Cardiolipin (CL) is an important component of the inner mitochondrial membrane where it constitutes about 20% of the total lipid composition. It is essential for the optimal function of numerous enzymes that are involved in mitochondrial energy metabolism (Wikipedia). Cardiolipin biosynthesis occurs mainly in the mitochondria, but there also exists an alternative synthesis route for CDP-diacylglycerol that takes place in the endoplasmic reticulum. This second route may supplement this pathway. All membrane-localized enzymes are coloured dark green in the image. First, dihydroxyacetone phosphate (or glycerone phosphate) from glycolysis is used by the cytosolic enzyme glycerol-3-phosphate dehydrogenase [NAD(+)] to synthesize sn-glycerol 3-phosphate. Second, the mitochondrial outer membrane enzyme glycerol-3-phosphate acyltransferase esterifies an acyl-group to the sn-1 position of sn-glycerol 3-phosphate to form 1-acyl-sn-glycerol 3-phosphate (lysophosphatidic acid or LPA). Third, the enzyme 1-acyl-sn-glycerol-3-phosphate acyltransferase converts LPA into phosphatidic acid (PA or 1,2-diacyl-sn-glycerol 3-phosphate) by esterifying an acyl-group to the sn-2 position of the glycerol backbone. PA is then transferred to the inner mitochondrial membrane to continue cardiolipin synthesis. Fourth, magnesium-dependent phosphatidate cytidylyltransferase catalyzes the conversion of PA into CDP-diacylglycerol. Fifth, CDP-diacylglycerol--glycerol-3-phosphate 3-phosphatidyltransferase synthesizes phosphatidylglycerophosphate (PGP). Sixth, phosphatidylglycerophosphatase and protein-tyrosine phosphatase dephosphorylates PGP to form phosphatidylglycerol (PG). Last, cardiolipin synthase catalyzes the synthesis of cardiolipin by transferring a phosphatidyl group from a second CDP-diacylglycerol to PG. It requires a divalent metal cation cofactor.

References
PMID 15057822, PMID 22673903, PMID 15489334, PMID 15632090